anandamide biosynthesis I in an organism or community that the file does not name
Subsystem of Clostridium_sp_M62 (aitorres2/Analysis-of-Metabolic-Interactions-in-a-Synthetic-Consortium-Including-Butyrogenic-Gut-Microbes), a genome-scale metabolic model of an organism or community that the file does not name. It holds 4 reactions.

- CDPcholine + 1,2-Diacyl-sn-glycerol => H+ + CMP + Lecithin in the cytosol. CDP-choline:1,2-diacyl-sn-glycerol cholinephosphotransferase (EC 2.7.8.2, 2.7.8.16), no gene assigned.
- CDPcholine + 1-Alkyl-2-acetyl-sn-glycerol <=> H+ + CMP + 2-Acetyl-1-alkyl-sn-glycero-3-phosphocholine in the cytosol. CDP-choline:1-alkyl-2-acetylglycerol cholinephosphotransferase (EC 2.7.8.2, 2.7.8.16), no gene assigned.
- CMP-2-trimethylaminoethylphosphonate + 1,2-Diacyl-sn-glycerol <=> H+ + CMP + Diacylglyceryl-2-trimethylaminoethylphosphonate in the cytosol. CMP-N-trimethyl-2-aminoethylphosphonate:1,2-diacylglycerol cholinephosphotransferase (EC 2.7.8.2, 2.7.8.16), no gene assigned.
- CDPcholine + 1-Alkyl-2-acylglycerol <=> H+ + CMP + 1-Radyl-2-acyl-sn-glycero-3-phosphocholine in the cytosol. rxn07266 (EC 2.7.8.2, 2.7.8.16), no gene assigned.